Selenocompound metabolism in Enterococcus faecalis 62
Subsystem of 936153.3 (emmamglass/PATHGENN), a genome-scale metabolic model of Enterococcus faecalis 62. It holds 8 reactions and 26 genes.
The model file names no subsystems; reactions are grouped by the subsystem or pathway that their identifiers have in BiGG, VMH, KEGG or MetaCyc, so a group may be only a fragment of its pathway.
Identifiers like camu:CA2015_1308 are KEGG genes, often of other species, which seem to stand in for this genome's matching genes.

1. Hydrogen selenide:NADP+ oxidoreductase (rxn32752_c), EC 1.8.1.-, 1.8.1.9
   Selenite + 3 NADPH + 4 H+ <=> Selenide + 3 H2O + 3 NADP  (cytosol)
   Genes: camu:CA2015_1308 or tfa:BW733_11380 or sphz:E3D81_00260 or chrz:CO230_04525 or efl:EF62_2892 or tum:CBW65_19860 or elm:ELI_0642 or efa:EF1338

2. Selenide,Water Dikinase (rxn27531_c), EC 2.7.9.3
   H2O + ATP + Selenide <=> Selenophosphate + Phosphate + AMP + H+  (cytosol)
   Genes: efl:EF62_2737

3. Selenocysteine synthase (rxn35492_c), EC 2.9.1.1
   L-Seryl-tRNA(Sec) + Selenophosphate <=> L-Selenocysteinyl-tRNA(Sec) + Phosphate + 2 H+  (cytosol)
   Genes: efl:EF62_1210 or efl:EF62_0062

4. methaneselenol:NADP+ oxidoreductase (rxn16213_c), EC 1.8.1.9
   Methylselenic acid + 2 NADPH + 3 H+ <=> Methaneselenol + 2 H2O + 2 NADP  (cytosol)
   Genes: camu:CA2015_1308 or tfa:BW733_11380 or sphz:E3D81_00260 or chrz:CO230_04525 or efl:EF62_2892 or tum:CBW65_19860 or elm:ELI_0642 or efa:EF1338

5. Selenomethionine methanethiol-lyase (deaminating) (rxn03263_c), EC 4.4.1.1, 4.4.1.11
   Selenomethionine + H2O <=> Methaneselenol + NH3 + 2-Oxobutyrate  (cytosol)
   Genes: cbi:CLJ_B0032 or gai:IMCC3135_27095

6. Selenocystathionine L-homocysteine-lyase (deaminating) (rxn03379_c), EC 4.4.1.8
   H2O + Selenocystathionine <=> NH3 + Pyruvate + Selenohomocysteine  (cytosol)
   Genes: efl:EF62_0418 or tta:Theth_1508 or efl:EF62_0679 or efl:EF62_0004

7. 5-methyltetrahydropteroyltri-L-glutamate:L-selenohomocysteine Se-methyltransferase (rxn16206_c), EC 2.1.1.13, 2.1.1.14
   5-Methyltetrahydropteroyltri-L-glutamate + Selenohomocysteine <=> Tetrahydropteroyltri-L-glutamate + Selenomethionine  (cytosol)
   Genes: daa:AKL17_2636 or efl:EF62_0728

8. ATP:selenate adenylyltransferase (rxn23129_c), EC 2.7.7.4
   Selenate + ATP <=> PPi + Adenylylselenate  (cytosol)
   Genes: ksc:CD178_02331 or bsym:CIT39_26695 or nmv:NITMOv2_0338 or bvl:BF3285c1_0489 or rpd:RPD_1153 or pmob:HG718_01310 or fer:FNB15_04195

Genes: camu:CA2015_1308, tfa:BW733_11380, sphz:E3D81_00260, chrz:CO230_04525, efl:EF62_2892, tum:CBW65_19860, elm:ELI_0642, efa:EF1338, efl:EF62_0418, tta:Theth_1508, efl:EF62_0679, efl:EF62_0004, daa:AKL17_2636, efl:EF62_0728, cbi:CLJ_B0032, gai:IMCC3135_27095, ksc:CD178_02331, bsym:CIT39_26695, nmv:NITMOv2_0338, bvl:BF3285c1_0489, rpd:RPD_1153, pmob:HG718_01310, fer:FNB15_04195, efl:EF62_2737, efl:EF62_1210, efl:EF62_0062